Path2Models BMID000000141155: Chloroalkane and chloroalkene degradation
Organism: Burkholderia cenocepacia (strain HI2424)
15 reactions and 28 genes.
The model assigns no subsystems; reactions are grouped by the KEGG pathway of their KEGG reaction, so a group may be only a fragment of its pathway. Arrows are two-way because the pipeline did not curate directions.

1. trans-1,3-Dichloropropene chlorohydrolase (MNXR16045_i), EC 3.8.1.5
   H2O + (E)-1,3-dichloropropene <=> H(+) + Cl(-) + 3-chloroprop-2-en-1-ol  (intracellular)
   Genes: Bcen2424_4182
   KEGG R05367

2. trans-3-Chloro-2-propene-1-ol:NAD+ oxidoreductase (MNXR15972_i), EC 1.1.1.1
   H(+) + NADH(2-) + trans-3-Chloroallyl aldehyde <=> 3-chloroprop-2-en-1-ol + NAD(+)  (intracellular)
   Genes: Bcen2424_2604 or Bcen2424_3424 or Bcen2424_4006 or Bcen2424_4438
   KEGG R05233

3. R05351 (MNXR16035_i), EC 1.1.1.-
   H(+) + NADH(2-) + acetyl-CoA(4-) <=> CoA + oxirane + NAD(+)  (intracellular)
   Genes: Bcen2424_4523
   KEGG R05351

4. cis-3-chloro-2-propene-1-ol:NAD+ oxidoreductase (MNXR15973_i), EC 1.1.1.1
   H(+) + NADH(2-) + cis-3-Chloroallyl aldehyde <=> cis-3-chloroprop-2-en-1-ol + NAD(+)  (intracellular)
   Genes: Bcen2424_2604 or Bcen2424_3424 or Bcen2424_4006 or Bcen2424_4438
   KEGG R05234

5. cis-1,3-Dichloropropene chlorohydrolase (MNXR16046_i), EC 3.8.1.5
   H2O + (Z)-1,3-dichloropropene <=> H(+) + Cl(-) + cis-3-chloroprop-2-en-1-ol  (intracellular)
   Genes: Bcen2424_4182
   KEGG R05368

6. Chloroacetic acid halidohydrolase (MNXR9912_i), EC 3.8.1.10, 3.8.1.2, 3.8.1.3, 3.8.1.9
   H(+) + glycolate + Cl(-) <=> chloroacetate + H2O  (intracellular)
   Genes: Bcen2424_2964 or Bcen2424_0516 or Bcen2424_2051 or Bcen2424_4051 or Bcen2424_6682 or MetaCyc_GHR7_6767_MONOMER or MetaCyc_GHR7_4125_MONOMER or MetaCyc_GHR7_2101_MONOMER
   KEGG R05287

7. Chloroacetaldehyde:NAD+ oxidoreductase (MNXR16009_i), EC 1.2.1.-, 1.2.1.3
   2 H(+) + NADH(2-) + chloroacetate <=> chloroacetaldehyde + H2O + NAD(+)  (intracellular)
   Genes: Bcen2424_0134 or Bcen2424_2418 or Bcen2424_3141 or Bcen2424_3783 or Bcen2424_5270 or Bcen2424_5904
   KEGG R05286

8. 2-chloroethanol:cytochrome c oxidoreductase (MNXR59819_i), EC 1.1.2.8
   2 H(+) + chloroacetaldehyde + 2 ferrocytochrome c <=> 2 ferricytochrome c + 2-chloroethanol  (intracellular)
   Genes: Bcen2424_5126
   KEGG R05285

9. 1,2-Dichloroethane halidohydrolase (MNXR9958_i), EC 3.8.1.5
   H2O + 1,2-dichloroethane <=> H(+) + 2-chloroethanol + Cl(-)  (intracellular)
   Genes: Bcen2424_4182
   KEGG R05284

10. 2-chloroethanol:cytochrome c oxidoreductase (MNXR61041_i), EC 1.1.2.7
   2 H(+) + 2 a reduced cytochrome cL + chloroacetaldehyde <=> 2-chloroethanol + 2 Cytochrome cL  (intracellular)
   Genes: Bcen2424_5126
   KEGG R09128

11. toluene dioxygenase (MNXR61047_i), EC 1.14.12.11
   4 H(+) + 3 Cl(-) + glyoxylate + NAD(+) <=> H(+) + NADH(2-) + trichloroethene + H2O + dioxygen  (intracellular)
   Genes: Bcen2424_2680 or Bcen2424_2681 or Bcen2424_3777 or Bcen2424_3778 or Bcen2424_4699 or Bcen2424_4711
   KEGG R09151

12. toluene dioxygenase (MNXR61048_i), EC 1.14.12.11
   5 H(+) + 2 formate + 3 Cl(-) + NAD(+) <=> H(+) + NADH(2-) + trichloroethene + 2 H2O + dioxygen  (intracellular)
   Genes: Bcen2424_2680 or Bcen2424_2681 or Bcen2424_3777 or Bcen2424_3778 or Bcen2424_4699 or Bcen2424_4711
   KEGG R09152

13. Formaldehyde:NAD+ oxidoreductase (MNXR651_i), EC 1.2.1.22, 1.2.1.24, 1.2.1.3, 1.2.1.32, 1.2.1.46, 1.5.1.12
   H2O + formaldehyde + NAD(+) <=> 2 H(+) + NADH(2-) + formate  (intracellular)
   Genes: Bcen2424_5090
   KEGG R00604

14. R05237 (MNXR15975_i), EC 1.2.1.3
   H2O + trans-3-Chloroallyl aldehyde <=> 2 H(+) + 3-chloroacrylate  (intracellular)
   Genes: Bcen2424_0134 or Bcen2424_2418 or Bcen2424_3141 or Bcen2424_3783 or Bcen2424_5270 or Bcen2424_5904
   KEGG R05237

15. R05238 (MNXR59811_i), EC 1.2.1.3
   H2O + cis-3-Chloroallyl aldehyde <=> 2 H(+) + cis-3-Chloroacrylic acid  (intracellular)
   Genes: Bcen2424_0134 or Bcen2424_2418 or Bcen2424_3141 or Bcen2424_3783 or Bcen2424_5270 or Bcen2424_5904
   KEGG R05238